2-methyl-branched fatty acid beta-oxidation in an organism or community that the file does not name
Subsystem of filtered-Reactions.tbl (DriesClose/Validation-PaRMMoSaHN), a genome-scale metabolic model of an organism or community that the file does not name. It holds 40 reactions and 7 genes.

reaction | equation | compartment | EC | gene rule | PMID
Succinyl-CoA:acetyl-CoA C-acyltransferase | CoA + 3-Oxoadipyl-CoA → Acetyl-CoA + Succinyl-CoA | cytosol | 2.3.1.9, 2.3.1.16 | EGBHEG_13825 or EGBHEG_24725 | -
acetyl-CoA:propanoyl-CoA 2-C-acetyltransferase | Acetyl-CoA + Propionyl-CoA ⇌ CoA + 2-Methylacetoacetyl-CoA | cytosol | 2.3.1.9, 2.3.1.16 | EGBHEG_13825 or EGBHEG_24725 | -
butanoyl-CoA:acetyl-CoA C-butanoyltransferase | Acetyl-CoA + Butyryl-CoA ⇌ CoA + 3-Oxohexanoyl-CoA | cytosol | 2.3.1.9, 2.3.1.16 | EGBHEG_13825 or EGBHEG_24725 | -
(S)-Hydroxyhexanoyl-CoA:NAD+ oxidoreductase | NAD + (S)-Hydroxyhexanoyl-CoA ⇌ H+ + NADH + 3-Oxohexanoyl-CoA | cytosol | 1.1.1.35 | EGBHEG_23535 | -
Octanoyl-CoA:acetyl-CoA C-acyltransferase | Acetyl-CoA + Octanoyl-CoA ⇌ CoA + 3-Oxodecanoyl-CoA | cytosol | 2.3.1.9, 2.3.1.16 | EGBHEG_13825 or EGBHEG_24725 | -
(S)-Hydroxydecanoyl-CoA:NAD+ oxidoreductase | NAD + (S)-Hydroxydecanoyl-CoA ⇌ H+ + NADH + 3-Oxodecanoyl-CoA | cytosol | 1.1.1.35 | EGBHEG_23535 | -
myristoyl-CoA:acetylCoA C-myristoyltransferase | Acetyl-CoA + Myristoyl-CoA ⇌ CoA + 3-Oxopalmitoyl-CoA | cytosol | 2.3.1.9, 2.3.1.16 | EGBHEG_13825 or EGBHEG_24725 | -
(S)-3-Hydroxyhexadecanoyl-CoA:NAD+ oxidoreductase | NAD + (S)-3-Hydroxyhexadecanoyl-CoA ⇌ H+ + NADH + 3-Oxopalmitoyl-CoA | cytosol | 1.1.1.35 | EGBHEG_23535 | -
Decanoyl-CoA:acetyl-CoA C-acyltransferase | Acetyl-CoA + Decanoyl-CoA ⇌ CoA + 3-Oxododecanoyl-CoA | cytosol | 2.3.1.9, 2.3.1.16 | EGBHEG_13825 or EGBHEG_24725 | -
(S)-3-Hydroxydodecanoyl-CoA:NAD+ oxidoreductase | NAD + (S)-3-Hydroxydodecanoyl-CoA ⇌ H+ + NADH + 3-Oxododecanoyl-CoA | cytosol | 1.1.1.35 | EGBHEG_23535 | -
Hexanoyl-CoA:acetyl-CoA C-acyltransferase | Acetyl-CoA + Hexanoyl-CoA ⇌ CoA + 3-Oxooctanoyl-CoA | cytosol | 2.3.1.9, 2.3.1.16 | EGBHEG_13825 or EGBHEG_24725 | -
(S)-Hydroxyoctanoyl-CoA:NAD+ oxidoreductase | NAD + (S)-Hydroxyoctanoyl-CoA ⇌ H+ + NADH + 3-Oxooctanoyl-CoA | cytosol | 1.1.1.35 | EGBHEG_23535 | -
rxn03796 | CoA + Benzoyl acetyl-CoA ⇌ H+ + Acetyl-CoA + Benzoyl-CoA | cytosol | 2.3.1.9, 2.3.1.16 | EGBHEG_13825 or EGBHEG_24725 | -
Acyl-CoA:acetyl-CoA C-acyltransferase | Acetyl-CoA + Acyl-CoA ⇌ CoA + 3-Oxoacyl-CoA | cytosol | 2.3.1.9, 2.3.1.16 | EGBHEG_13825 or EGBHEG_24725 | -
(3S)-3-Hydroxyacyl-CoA:NAD+ oxidoreductase | NAD + (S)-3-Hydroxyacyl-CoA ⇌ H+ + NADH + 3-Oxoacyl-CoA | cytosol | 1.1.1.35 | EGBHEG_23535 | -
Lauroyl-CoA:acetyl-CoA C-acyltransferase | Acetyl-CoA + Lauroyl-CoA ⇌ CoA + 3-Oxotetradecanoyl-CoA | cytosol | 2.3.1.9, 2.3.1.16 | EGBHEG_13825 or EGBHEG_24725 | -
(S)-3-Hydroxytetradecanoyl-CoA:NAD+ oxidoreductase | H+ + NADH + 3-Oxotetradecanoyl-CoA → NAD + (S)-3-Hydroxytetradecanoyl-CoA | cytosol | 1.1.1.35 | EGBHEG_23535 | -
rxn07681 | Acetyl-CoA + OPC6-CoA ⇌ CoA + 3-Oxo-OPC8-CoA | cytosol | 2.3.1.9, 2.3.1.16 | EGBHEG_13825 or EGBHEG_24725 | -
rxn07680 | NAD + 3-Hydroxy-OPC8-CoA ⇌ H+ + NADH + 3-Oxo-OPC8-CoA | cytosol | 1.1.1.35 | EGBHEG_23535 | -
rxn07685 | Acetyl-CoA + OPC4-CoA ⇌ CoA + 3-Oxo-OPC6-CoA | cytosol | 2.3.1.9, 2.3.1.16 | EGBHEG_13825 or EGBHEG_24725 | -
rxn07684 | NAD + 3-Hydroxy-OPC6-CoA ⇌ H+ + NADH + 3-Oxo-OPC6-CoA | cytosol | 1.1.1.35 | EGBHEG_23535 | -
rxn07689 | Acetyl-CoA + (+)-7-Isojasmonic acid CoA ⇌ CoA + 3-Oxo-OPC4-CoA | cytosol | 2.3.1.9, 2.3.1.16 | EGBHEG_13825 or EGBHEG_24725 | -
rxn07688 | NAD + 3-Hydroxy-OPC4-CoA ⇌ H+ + NADH + 3-Oxo-OPC4-CoA | cytosol | 1.1.1.35 | EGBHEG_23535 | -
rxn07727 | Acetyl-CoA + (4Z,7Z,10Z,13Z,16Z,19Z)-Docosahexaenoyl-CoA ⇌ CoA + (6Z,9Z,12Z,15Z,18Z,21Z)-3-Oxotetracosahexa-6,9,12,15,18,21-enoyl-CoA | cytosol | 2.3.1.9, 2.3.1.16 | EGBHEG_13825 or EGBHEG_24725 | -
rxn07743 | Acetyl-CoA + (4Z,7Z,10Z,13Z,16Z)-Docosapentaenoyl-CoA ⇌ CoA + (6Z,9Z,12Z,15Z,18Z)-3-Oxotetracosapenta-6,9,12,15,18-enoyl-CoA | cytosol | 2.3.1.9, 2.3.1.16 | EGBHEG_13825 or EGBHEG_24725 | -
7-methyl-3-oxo-6-octenoyl-CoA:acetyl-CoA C-acyltransferase | CoA + 7-Methyl-3-oxo-6-octenoyl-CoA ⇌ Acetyl-CoA + 5-Methylhex-4-enoyl-CoA | cytosol | 2.3.1.9, 2.3.1.16 | EGBHEG_13825 or EGBHEG_24725 | -
3-methylcrotonyl-CoA:acetyl-CoA C-acyltransferase | CoA + 5-Methyl-3-oxo-4-hexenoyl-CoA ⇌ H+ + Acetyl-CoA + Dimethylacryloyl-CoA | cytosol | 2.3.1.9, 2.3.1.16 | EGBHEG_13825 or EGBHEG_24725 | -
Butanoate:CoA ligase (AMP-forming) | ATP + CoA + Butyrate → PPi + H+ + AMP + Butyryl-CoA | cytosol | 6.2.1.3 | - | -
(S)-3-Hydroxybutanoyl-CoA:NAD+ oxidoreductase | NAD + (S)-3-Hydroxybutyryl-CoA ⇌ H+ + NADH + Acetoacetyl-CoA | cytosol | 1.1.1.35 | EGBHEG_23535 | -
2-methyl-branched-chain-acyl-CoA:NAD+ 2-oxidoreductase | H+ + NADH + Tiglyl-CoA → NAD + 2-Methylbutyryl-CoA | cytosol | 1.3.8.5, 1.3.1.52 | EGBHEG_05725 or EGBHEG_11625 or EGBHEG_14245 or EGBHEG_23550 | -
3alpha,7alpha,24-trihydroxy-5beta-cholestanoyl-CoA:NAD+ oxidoreductase | NAD + 3alpha,7alpha,24-Trihydroxy-5beta-cholestanoyl-CoA ⇌ H+ + NADH + 3alpha,7alpha-Dihydroxy-5beta-24-oxocholestanoyl-CoA | cytosol | 1.1.1.35 | EGBHEG_23535 | -
acetyl-CoA C-acyltransferase, putative / 3-ketoacyl-CoA thiolase, putative | CoA + 3alpha,7alpha-Dihydroxy-5beta-24-oxocholestanoyl-CoA → Propionyl-CoA + Chenodeoxyglycocholoyl-CoA | cytosol | 2.3.1.9, 2.3.1.16 | EGBHEG_13825 or EGBHEG_24725 | -
3alpha,7alpha,12alpha,24-tetrahydroxy-5beta-cholestanoyl-CoA:NAD+ oxidoreductase | NAD + 3alpha,7alpha,12alpha,24-Tetrahydroxy-5beta-cholestanoyl-CoA ⇌ H+ + NADH + 3alpha,7alpha,12alpha-Trihydroxy-5beta-24-oxocholestanoyl-CoA | cytosol | 1.1.1.35 | EGBHEG_23535 | -
3alpha,7alpha,12alpha,24-tetrahydroxy-5beta-cholestanoyl-CoA:NAD+ oxidoreductase | NAD + (24R,25R)-3alpha,7alpha,12alpha,24-Tetrahydroxy-5beta-cholestan-26- oyl-CoA ⇌ H+ + NADH + 3alpha,7alpha,12alpha-Trihydroxy-5beta-24-oxocholestanoyl-CoA | cytosol | 1.1.1.35 | EGBHEG_23535 | -
(3S)-3-Hydroxyacyl-CoA:NAD+ oxidoreductase | NAD + (Hydroxymethylphenyl)succinyl-CoA ⇌ H+ + NADH + Benzoylsuccinyl-CoA | cytosol | 1.1.1.35 | EGBHEG_23535 | -
(S)-3-hydroxyacyl-CoA:NAD+ oxidoreductase | H+ + NADH + 3-Oxoadipyl-CoA → NAD + (3S)-3-Hydroxyadipyl-CoA | cytosol | 1.1.1.35 | EGBHEG_23535 | -
3-hydroxy-5-methylhex-4-enoyl-CoA:NAD+ oxidoreductase | NAD + 3-Hydroxy-5-methylhex-4-enoyl-CoA ⇌ H+ + NADH + 5-Methyl-3-oxo-4-hexenoyl-CoA | cytosol | 1.1.1.35 | EGBHEG_23535 | -
3-hydroxyacyl-CoA dehydrogenase (3-oxooctadecanoyl-CoA) | NAD + (S)-3-Hydroxyoctadecanoyl-CoA → H+ + NADH + 3-Oxostearoyl-CoA | cytosol | 1.1.1.35 | EGBHEG_23535 | -
3-ketoacyl-CoA thiolase | CoA + 3-Oxostearoyl-CoA → H+ + Acetyl-CoA + Palmitoyl-CoA | cytosol | 2.3.1.9, 2.3.1.16 | EGBHEG_13825 or EGBHEG_24725 | -
3-Hydroxy-2-methylpropanoate:NAD+ oxidoreductase | NAD + (2R)-3-hydroxy-2-methylpropanoate ⇌ H+ + NADH + (2S)-2-methyl-3-oxopropanoate | cytosol | 1.1.1.35 | EGBHEG_23535 | -

Genes: EGBHEG_13825, EGBHEG_24725, EGBHEG_23535, EGBHEG_05725, EGBHEG_11625, EGBHEG_14245, EGBHEG_23550